One subsystem of EMBL GEMs Aster yellows witches broom phytoplasma AYWB, a genome-scale metabolic model of Aster yellows witches broom phytoplasma AYWB: 37 reactions and 17 genes.
The model file names no subsystems; reactions are grouped by the subsystem or pathway that their identifiers have in BiGG, VMH, KEGG or MetaCyc, so a group may be only a fragment of its pathway.

- Adenosine [extracellular space] + H+ [extracellular space] => Adenosine [cytosol] + H+ [cytosol]. Adenosine transport in via proton symport, no gene assigned.
- L-Asparagine [extracellular space] + H+ [extracellular space] <=> L-Asparagine [cytosol] + H+ [cytosol]. L asparagine reversible transport via proton symport, no gene assigned.
- ATP [cytosol] + Calcium [cytosol] + H2O [cytosol] => ADP [cytosol] + H+ [cytosol] + Phosphate [cytosol] + Calcium [extracellular space]. Calcium efflux  via ABC system (EC 3.6.3, 3.6.3.8), encoded by WP_041639895.1.
- ATP [cytosol] + Cadmium [cytosol] + H2O [cytosol] => ADP [cytosol] + H+ [cytosol] + Phosphate [cytosol] + Cadmium [extracellular space]. Cadmium transport out via ABC system (EC 3.6.3.46), encoded by WP_011412928.1.
- H+ [cytosol] + 2 Chloride [extracellular space] <=> 2 Chloride [cytosol] + H+ [extracellular space]. Chloride transport via proton antiport (2:1) (periplasm), no gene assigned.
- Coenzyme A [extracellular space] <=> Coenzyme A [cytosol]. COAt, no gene assigned.
- ATP [cytosol] + H2O [cytosol] + Cu2+ [extracellular space] => ADP [cytosol] + Cu2+ [cytosol] + H+ [cytosol] + Phosphate [cytosol]. Copper transport via ABC system (EC 3.6.3.4), no gene assigned.
- ATP [cytosol] + H2O [cytosol] + L-Cysteine [extracellular space] => ADP [cytosol] + L-Cysteine [cytosol] + H+ [cytosol] + Phosphate [cytosol]. L-cysteine transport via ABC system (EC 3.6.3.21), no gene assigned.
- Dodecanoate (n-C12:0) [periplasm] + H+ [periplasm] => Dodecanoate (n-C12:0) [cytosol] + H+ [cytosol]. Dodecanoate transport via proton symport, no gene assigned.
- DTMP [extracellular space] + H+ [extracellular space] <=> DTMP [cytosol] + H+ [cytosol]. DTMP transport inout via proton symport, no gene assigned.
- ATP [cytosol] + H2O [cytosol] + Fe2+ [extracellular space] => ADP [cytosol] + Fe2+ [cytosol] + H+ [cytosol] + Phosphate [cytosol]. Iron (II) transport via ABC system, encoded by WP_011412394.1 or WP_011412815.1 or WP_011412905.1.
- H+ [extracellular space] + Folate [extracellular space] <=> H+ [cytosol] + Folate [cytosol]. Folate transport via proton simport, no gene assigned.
- Phosphoenolpyruvate [cytosol] + Galactitol [extracellular space] => Galactitol 1-phosphate [cytosol] + Pyruvate [cytosol]. Galactitol transport via PEP:Pyr PTS, no gene assigned.
- Phosphoenolpyruvate [cytosol] + D-Glucose [extracellular space] => D-Glucose 6-phosphate [cytosol] + Pyruvate [cytosol]. D-glucose transport via PEP:Pyr PTS, no gene assigned.
- ATP [cytosol] + H2O [cytosol] + L-Glutamate [extracellular space] => ADP [cytosol] + L-Glutamate [cytosol] + H+ [cytosol] + Phosphate [cytosol]. L-glutamate transport via ABC system (EC 3.6.3.21), encoded by WP_011412408.1 and WP_011412546.1.
- GMP [extracellular space] + H+ [extracellular space] <=> GMP [cytosol] + H+ [cytosol]. GMP transport inout via proton symport, no gene assigned.
- H+ [periplasm] + Hexadecanoate (n-C16:0) [periplasm] => H+ [cytosol] + Hexadecanoate (n-C16:0) [cytosol]. Hexadecanoate transport via proton symport, no gene assigned.
- ATP [cytosol] + H2O [cytosol] + L-Isoleucine [extracellular space] => ADP [cytosol] + H+ [cytosol] + L-Isoleucine [cytosol] + Phosphate [cytosol]. L-isoleucine transport via ABC system, no gene assigned.
- Potassium [extracellular space] => Potassium [cytosol]. Potassium transport via uniport (facilitated diffusion), no gene assigned.
- ATP [cytosol] + H2O [cytosol] + L-Leucine [extracellular space] => ADP [cytosol] + H+ [cytosol] + L-Leucine [cytosol] + Phosphate [cytosol]. L-leucine transport via ABC system, no gene assigned.
- L-Malate [extracellular space] + Sodium [extracellular space] => L-Malate [cytosol] + Sodium [cytosol]. Namalate symporter, encoded by WP_011412336.1.
- ATP [cytosol] + H2O [cytosol] + Mn2+ [extracellular space] => ADP [cytosol] + H+ [cytosol] + Mn2+ [cytosol] + Phosphate [cytosol]. Manganese transport via ABC system (EC 3.6.3.35), encoded by WP_011412902.1 and WP_011412903.1 and WP_041639922.1 and WP_049749278.1.
- H+ [periplasm] + Octadecanoate (n-C18:0) [periplasm] => H+ [cytosol] + Octadecanoate (n-C18:0) [cytosol]. Octadecanoate transport via proton symport, no gene assigned.
- H+ [periplasm] + Octadecenoate (n-C18:1) [periplasm] => H+ [cytosol] + Octadecenoate (n-C18:1) [cytosol]. Octadecenoate transport via proton symport, no gene assigned.
- H+ [extracellular space] + L-Phenylalanine [extracellular space] <=> H+ [cytosol] + L-Phenylalanine [cytosol]. L phenylalanine reversible transport via proton symport, no gene assigned.
- H2O [cytosol] + Sodium [cytosol] + Diphosphate [cytosol] => H+ [cytosol] + 2 Phosphate [cytosol] + Sodium [extracellular space]. Inorganic diphosphatase (sodium translocation), no gene assigned.
- H+ [extracellular space] + Riboflavin [extracellular space] => H+ [cytosol] + Riboflavin [cytosol]. Riboflavin transport in via proton symport, no gene assigned.
- Sulfur [extracellular space] <=> Sulfur [cytosol]. Sulfur diffusion, spontaneous (no gene).
- H+ [extracellular space] + Thymidine [extracellular space] => H+ [cytosol] + Thymidine [cytosol]. Thymidine transport in via proton symport, no gene assigned.
- H+ [extracellular space] + Thymine [extracellular space] <=> H+ [cytosol] + Thymine [cytosol]. Thymine transport inout via proton symport, no gene assigned.
- H+ [extracellular space] + L-Threonine [extracellular space] <=> H+ [cytosol] + L-Threonine [cytosol]. L threonine reversible transport via proton symport, no gene assigned.
- H+ [periplasm] + Tetradecanoate (n-C14:0) [periplasm] => H+ [cytosol] + Tetradecanoate (n-C14:0) [cytosol]. Tetradecanoate transport via proton symport, no gene assigned.
- H+ [extracellular space] + UMP [extracellular space] <=> H+ [cytosol] + UMP [cytosol]. UMP transport in via proton symport, no gene assigned.
- ATP [cytosol] + H2O [cytosol] + L-Valine [extracellular space] => ADP [cytosol] + H+ [cytosol] + Phosphate [cytosol] + L-Valine [cytosol]. L-valine transport via ABC system, no gene assigned.
- ATP [cytosol] + H2O [cytosol] + Zinc [extracellular space] => ADP [cytosol] + H+ [cytosol] + Phosphate [cytosol] + Zinc [cytosol]. Zinc transport via ABC system (EC 3.6.3.5), no gene assigned.
- ATP [cytosol] + H2O [cytosol] + Co2+ [extracellular space] => ADP [cytosol] + Co2+ [cytosol] + H+ [cytosol] + Phosphate [cytosol]. Cobalt transport via ABC system, encoded by (WP_011412299.1 and WP_041639768.1) or (WP_011412819.1 and WP_041639900.1 and WP_083755013.1).
- Co2+ [cytosol] <=> Co2+ [extracellular space]. Cobalt (Co+2) transport via diffusion (extracellular to cytoplasm), no gene assigned.

Genes: WP_041639895.1, WP_011412928.1, WP_011412299.1, WP_041639768.1, WP_011412819.1, WP_041639900.1, WP_083755013.1, WP_011412394.1, WP_011412815.1, WP_011412905.1, WP_011412408.1, WP_011412546.1, WP_011412336.1, WP_011412902.1, WP_011412903.1, WP_041639922.1, WP_049749278.1

Subsystem: Transport